Organism: Citrobacter amalonaticus Y19
Category: Metabolite Pathway / Metabolic
Propagated by homology from SMP0653487

## Summary
The metabolism of 1-Acyl-sn-glycero-3-phosphoethanolamine compounds represents a tightly coordinated sequence of biosynthetic and degradative processes that connect lipid metabolism with central carbon pathways such as glycolysis. The pathway typically begins with the formation of glycerol 3-phosphate, generated through the NADPH-dependent reduction of dihydroxyacetone phosphate (DHAP) by glycerol-3-phosphate dehydrogenase, linking the lipid pathway to glycolytic intermediates. This glycerol 3-phosphate then serves as a foundational scaffold for phospholipid biosynthesis. In the first acylation step, glycerol-3-phosphate acyltransferase transfers an acyl group from a corresponding acyl-CoA (such as lauroyl-, myristoyl-, or palmitoyl-CoA) to the sn-1 position, producing a lysophosphatidic acid (LysoPA) species. A second acyl chain, typically unsaturated, is added at the sn-2 position by 1-acylglycerol-3-phosphate O-acyltransferase, forming a fully acylated phosphatidic acid (PA). This PA is then activated by CDP-diglyceride synthetase using cytidine triphosphate (CTP) to yield CDP-diacylglycerol (CDP-DG), a key intermediate in the biosynthesis of phospholipids. Through the action of phosphatidylserine synthase, L-serine is incorporated to form phosphatidylserine (PS), which is subsequently decarboxylated by phosphatidylserine decarboxylase to produce phosphatidylethanolamine (PE). This PE can then undergo N-acylation of its ethanolamine headgroup, catalyzed by phospholipase A1, which transfers an additional acyl group (often saturated) from an acyl-CoA to form 1-Acyl-sn-glycero-3-phosphoethanolamine (N-acyl-PE). At this point, the N-acyl-PE molecule may function as a membrane-associated signaling or structural lipid. However, it can also be routed back into central metabolism. Glycerophosphoryl diester phosphodiesterase hydrolyzes the compound to yield 1-acyl-sn-glycerol 3-phosphate, ethanolamine, and a proton. The liberated ethanolamine is further catabolized by ethanolamine ammonia-lyase, which converts it into acetaldehyde and ammonia. Acetaldehyde is then oxidized by acetaldehyde dehydrogenase in the presence of NAD⁺ and Coenzyme A to form acetyl-CoA, a core metabolic intermediate that feeds directly into the TCA cycle or glycolysis via the acetyl-CoA.

Pathway: 1-Acyl-sn-glycero-3-phosphoethanolamine (N-C16:0) metabolism (SMP0697574)